# Biosynthesis of nucleotide sugars - Agrilus planipennis (emerald ash borer)
KEGG pathway apln01250
Organism: Agrilus planipennis (emerald ash borer) (Eukaryotes > Animals > Insects > Coleoptera)
Projected from a reference pathway through KEGG orthologs, so not all of it need apply to this organism.
Class: Pathway map

UDP-GlcNAc biosynthesis, eukaryotes, Fru-6P => UDP-GlcNAc (module M00892, complete in this genome):
(1) D-Fructose 6-phosphate => D-Glucosamine 6-phosphate. L-Glutamine + D-Fructose 6-phosphate <=> L-Glutamate + D-Glucosamine 6-phosphate (R00768, EC 2.6.1.16). Catalysed by glutamine---fructose-6-phosphate transaminase (isomerizing): 108735348.
(2) D-Glucosamine 6-phosphate => N-Acetyl-D-glucosamine 6-phosphate. Acetyl-CoA + D-Glucosamine 6-phosphate <=> CoA + N-Acetyl-D-glucosamine 6-phosphate (R02058, EC 2.3.1.4). Catalysed by glucosamine-phosphate N-acetyltransferase: Gnpnat (108738639).
(3) N-Acetyl-D-glucosamine 6-phosphate <=> N-Acetyl-alpha-D-glucosamine 1-phosphate (R08193, EC 5.4.2.3). Catalysed by phosphoacetylglucosamine mutase: nst (108732219).
(4) N-Acetyl-alpha-D-glucosamine 1-phosphate => UDP-N-acetyl-alpha-D-glucosamine. UTP + N-Acetyl-alpha-D-glucosamine 1-phosphate <=> Diphosphate + UDP-N-acetyl-alpha-D-glucosamine (R00416, EC 2.7.7.23). Catalysed by UDP-N-acetylglucosamine/UDP-N-acetylgalactosamine diphosphorylase: mmy (108735267).

UDP-Glc biosynthesis, Glc => UDP-Glc (module M00549, complete in this genome):
(1) alpha-D-Glucose => alpha-D-Glucose 6-phosphate. ATP + alpha-D-Glucose <=> ADP + alpha-D-Glucose 6-phosphate (R01786, EC 2.7.1.1). Catalysed by hexokinase: 108740588.
(2) alpha-D-Glucose 6-phosphate => D-Glucose 1-phosphate. D-Glucose 1-phosphate <=> alpha-D-Glucose 6-phosphate (R00959, EC 5.4.2.2). Catalysed by phosphoglucomutase: Pgm1 (108735889).
(3) D-Glucose 1-phosphate => UDP-glucose. UTP + D-Glucose 1-phosphate <=> Diphosphate + UDP-glucose (R00289, EC 2.7.7.9). Catalysed by UTP--glucose-1-phosphate uridylyltransferase: 108733064.

GDP-Man biosynthesis, Man => GDP-Man (module M01015, complete in this genome):
(1) D-Mannose => D-Mannose 6-phosphate. ATP + D-Mannose <=> ADP + D-Mannose 6-phosphate (R01326, EC 2.7.1.1). Catalysed by hexokinase: 108740588.
(2) D-Mannose 6-phosphate <=> D-Mannose 1-phosphate (R01818, EC 5.4.2.8). Catalysed by phosphomannomutase: 108737246.
(3) D-Mannose 1-phosphate => GDP-mannose. GTP + D-Mannose 1-phosphate <=> Diphosphate + GDP-mannose (R00885, EC 2.7.7.13). Catalysed by mannose-1-phosphate guanylyltransferase: Gmppb (108739293), Gmppa (108740473).

UDP-Gal biosynthesis, Gal => UDP-Gal (module M00554, complete in this genome):
(1) alpha-D-Galactose => alpha-D-Galactose 1-phosphate. ATP + alpha-D-Galactose <=> ADP + alpha-D-Galactose 1-phosphate (R01092, EC 2.7.1.6). Catalysed by galactokinase: 108741191.
(2) alpha-D-Galactose 1-phosphate => UDP-alpha-D-galactose. UDP-glucose + alpha-D-Galactose 1-phosphate <=> D-Glucose 1-phosphate + UDP-alpha-D-galactose (R00955, EC 2.7.7.12). Catalysed by UDPglucose--hexose-1-phosphate uridylyltransferase: 108741656.

GDP-L-Fuc biosynthesis, GDP-Man => GDP-L-Fuc (module M01016, complete in this genome):
(1) GDP-mannose => GDP-4-dehydro-6-deoxy-D-mannose. GDP-mannose <=> GDP-4-dehydro-6-deoxy-D-mannose + H2O (R00888, EC 4.2.1.47). Catalysed by GDPmannose 4,6-dehydratase: 108741040, 108741065.
(2) GDP-4-dehydro-6-deoxy-D-mannose => GDP-L-fucose. GDP-L-fucose + NADP+ <=> GDP-4-dehydro-6-deoxy-D-mannose + NADPH + H+ (R05692, EC 1.1.1.271). Catalysed by GDP-L-fucose synthase: 108734854, 108742818.

CMP-Neu5Ac/Neu5Gc biosynthesis, animals, UDP-GlcNAc => CMP-Neu5Ac => CMP-Neu5Gc (module M00955, partly present):
(1) UDP-N-acetyl-alpha-D-glucosamine => N-Acetyl-D-mannosamine. Reaction R00414. No gene is listed for this step.
(2) N-Acetyl-D-mannosamine => N-Acetyl-D-mannosamine 6-phosphate. Reaction R02705. No gene is listed for this step.
(3) N-Acetyl-D-mannosamine 6-phosphate => N-Acetylneuraminate 9-phosphate. N-Acetylneuraminate 9-phosphate + Orthophosphate <=> N-Acetyl-D-mannosamine 6-phosphate + Phosphoenolpyruvate + H2O (R04435, EC 2.5.1.56, 2.5.1.57). Catalysed by sialic acid synthase: 108741788, 112904754.
(4) N-Acetylneuraminate 9-phosphate => N-Acetylneuraminate. N-Acetylneuraminate 9-phosphate + H2O <=> N-Acetylneuraminate + Orthophosphate (R01805, EC 3.1.3.29). Catalysed by N-acylneuraminate-9-phosphatase: 108743175.
(5) N-Acetylneuraminate <=> CMP-N-acetylneuraminate. CTP + N-Acetylneuraminate <=> Diphosphate + CMP-N-acetylneuraminate (R01117, EC 2.7.7.43). Catalysed by N-acylneuraminate/3-deoxy-D-glycero-D-galacto-nononate cytidylyltransferase: 108741878.
(6) CMP-N-acetylneuraminate <=> CMP-N-glycoloylneuraminate. Reaction R01115. No gene is listed for this step.

UDP-Xyl/L-Ara biosynthesis, UDP-Glc => UDP-Xyl => UDP-L-Ala (module M00997, partly present):
(1) UDP-glucose => UDP-glucuronate. UDP-glucose + H2O + 2 NAD+ <=> UDP-glucuronate + 2 NADH + 2 H+ (R00286, EC 1.1.1.22). Catalysed by UDPglucose 6-dehydrogenase: sgl (108735189).
(2) UDP-glucuronate => UDP-D-xylose. UDP-glucuronate <=> UDP-D-xylose + CO2 (R01384, EC 4.1.1.35). Catalysed by UDP-glucuronate decarboxylase: 108735972.
(3) UDP-D-xylose <=> UDP-L-arabinose. Reaction R01473. No gene is listed for this step.

Further reactions:
  D-Fructose 6-phosphate <=> D-Mannose 6-phosphate. D-Mannose 6-phosphate <=> D-Fructose 6-phosphate (R00772, EC 5.3.1.8). Catalysed by mannose-6-phosphate isomerase: Mpi (108732812).
  N-Acetyl-alpha-D-galactosamine 1-phosphate => UDP-N-acetyl-D-galactosamine. UTP + N-Acetyl-alpha-D-galactosamine 1-phosphate <=> Diphosphate + UDP-N-acetyl-D-galactosamine (R10183, EC 2.7.7.83). Catalysed by UDP-N-acetylglucosamine/UDP-N-acetylgalactosamine diphosphorylase: mmy.
  D-Mannose 6-phosphate => 3-Deoxy-D-glycero-D-galacto-non-2-ulopyranosonate 9-phosphate. Phosphoenolpyruvate + D-Mannose 6-phosphate + H2O <=> 3-Deoxy-D-glycero-D-galacto-non-2-ulopyranosonate 9-phosphate + Orthophosphate (R11439, EC 2.5.1.132). Catalysed by sialic acid synthase: 108741788, 112904754.
  3-Deoxy-D-glycero-D-galacto-non-2-ulopyranosonate => CMP-3-deoxy-D-glycero-D-galacto-non-2-ulopyranosonate. CTP + 3-Deoxy-D-glycero-D-galacto-non-2-ulopyranosonate <=> Diphosphate + CMP-3-deoxy-D-glycero-D-galacto-non-2-ulopyranosonate (R11441, EC 2.7.7.92). Catalysed by N-acylneuraminate/3-deoxy-D-glycero-D-galacto-nononate cytidylyltransferase: 108741878.
  myo-Inositol => D-Glucuronate. myo-Inositol + Oxygen <=> D-Glucuronate + H2O (R01184, EC 1.13.99.1). Catalysed by inositol oxygenase: 108737212.
  N-Acetyl-D-glucosamine => N-Acetyl-D-glucosamine 6-phosphate. ATP + N-Acetyl-D-glucosamine <=> ADP + N-Acetyl-D-glucosamine 6-phosphate (R01201, EC 2.7.1.59). Catalysed by N-acetylglucosamine kinase: 108745266.
  UDP-glucose <=> UDP-alpha-D-galactose (R00291, EC 5.1.3.2). Catalysed by UDP-glucose 4-epimerase: 108738834, 112906027.
  alpha-D-Glucose 6-phosphate <=> D-Fructose 6-phosphate (R13199, EC 5.3.1.9). Catalysed by glucose-6-phosphate isomerase: 108742400.
  D-Fructose => D-Fructose 6-phosphate. ATP + D-Fructose <=> ADP + D-Fructose 6-phosphate (R00760, EC 2.7.1.1). Catalysed by hexokinase: 108740588.
  D-Glucosamine => D-Glucosamine 6-phosphate. ATP + D-Glucosamine <=> ADP + D-Glucosamine 6-phosphate (R01961, EC 2.7.1.1). Catalysed by hexokinase: 108740588.
  N-Acetyl-D-galactosamine => N-Acetyl-alpha-D-galactosamine 1-phosphate. N-Acetyl-D-galactosamine + ATP <=> N-Acetyl-alpha-D-galactosamine 1-phosphate + ADP (R08967, EC 2.7.1.157). Catalysed by N-acetylgalactosamine kinase: 108743357.

Modules complete in this genome:
  UDP-Glc biosynthesis, Glc => UDP-Glc (M00549)
  UDP-Gal biosynthesis, Gal => UDP-Gal (M00554)
  UDP-GlcNAc biosynthesis, eukaryotes, Fru-6P => UDP-GlcNAc (M00892)
  GDP-L-Fuc biosynthesis, GDP-Man => GDP-L-Fuc (M01016)
  UDP-GlcNAc biosynthesis, GlcNAc => UDP-GlcNAc (M01003)
  GDP-Man biosynthesis, Man => GDP-Man (M01015)
  GDP-Man biosynthesis, Fru-6P => GDP-Man (M01000)
